GCA_000026225.1 (dienerlab/2026_strain_course): erythritol biosynthesis I
Organism: an organism or community that the file does not name
5 reactions and 14 genes.

reaction | equation | compartment | EC | gene rule | PMID
Ethanol:NADP+ oxidoreductase | NADP + Ethanol <=> H+ + NADPH + Acetaldehyde | cytosol | 1.1.1.2 | CU928158_2_1617 or CU928158_2_1704 or CU928158_2_1886 or CU928158_2_1913 or CU928158_2_218 or CU928158_2_2797 or CU928158_2_2805 or CU928158_2_2806 or CU928158_2_2958 or CU928158_2_3405 or CU928158_2_3656 or CU928158_2_667 | -
Glycerol:NADP+ oxidoreductase | NADP + Glycerol <=> H+ + NADPH + D-Glyceraldehyde | cytosol | 1.1.1.21 | CU928158_2_1617 or CU928158_2_1704 or CU928158_2_1886 or CU928158_2_1913 or CU928158_2_218 or CU928158_2_2475 or CU928158_2_2540 or CU928158_2_2797 or CU928158_2_2805 or CU928158_2_2806 or CU928158_2_2958 or CU928158_2_3405 or CU928158_2_3656 or CU928158_2_667 | -
(R)-Mevalonate:NADP+ oxidoreductase | NADPH + Mevaldate => NADP + Mevalonic acid | cytosol | 1.1.1.2 | CU928158_2_1617 or CU928158_2_1704 or CU928158_2_1886 or CU928158_2_1913 or CU928158_2_218 or CU928158_2_2797 or CU928158_2_2805 or CU928158_2_2806 or CU928158_2_2958 or CU928158_2_3405 or CU928158_2_3656 or CU928158_2_667 | -
indole-3-ethanol:NADP+ oxidoreductase | NADP + Tryptophol <=> H+ + NADPH + Indoleacetaldehyde | cytosol | 1.1.1.2 | CU928158_2_1617 or CU928158_2_1704 or CU928158_2_1886 or CU928158_2_1913 or CU928158_2_218 or CU928158_2_2797 or CU928158_2_2805 or CU928158_2_2806 or CU928158_2_2958 or CU928158_2_3405 or CU928158_2_3656 or CU928158_2_667 | -
6-Hydroxyhexanoate:NADP+ oxidoreductase | NADP + 6-Hydroxyhexanoate <=> H+ + NADPH + 6-Oxohexanoate | cytosol | 1.1.1.2 | CU928158_2_1617 or CU928158_2_1704 or CU928158_2_1886 or CU928158_2_1913 or CU928158_2_218 or CU928158_2_2797 or CU928158_2_2805 or CU928158_2_2806 or CU928158_2_2958 or CU928158_2_3405 or CU928158_2_3656 or CU928158_2_667 | -

Genes: CU928158_2_1617, CU928158_2_1704, CU928158_2_1886, CU928158_2_1913, CU928158_2_218, CU928158_2_2797, CU928158_2_2805, CU928158_2_2806, CU928158_2_2958, CU928158_2_3405, CU928158_2_3656, CU928158_2_667, CU928158_2_2475, CU928158_2_2540